One subsystem of GCA_000156175.1 (dienerlab/2026_strain_course), a genome-scale metabolic model of an organism or community that the file does not name: 8 reactions and 1 gene.

reaction | equation | compartment | EC | gene rule | PMID
3alpha-Hydroxy-5beta-cholanate:NAD+ oxidoreductase | NAD + Lithocholate ⇌ H+ + NADH + 3-Oxo-5beta-cholanate | cytosol | 1.1.1.52 | - | -
BAIAEUBSP-RXN | NAD + Choloyl-CoA ⇌ 2 H+ + NADH + 3-dehydrocholoyl-CoA | cytosol | 1.1.1.395 | - | -
BAI3OXO-OXRED-RXN | NAD + 3-dehydrocholoyl-CoA → H+ + NADH + 3-dehydro-delta4-choloyl-CoA | cytosol | 1.3.1.115 | GG692710_1_1061 | -
3-dehydro-bile acid Δ4,6-reductase | H+ + NADH + 12alpha-Hydroxy-3-oxochola-4,6-dienoate → NAD + 12-alpha-hydroxy-3 oxochol-4-enoate | cytosol | 1.3.1.116 | GG692710_1_1061 | -
3alpha-hydroxycholanate dehydrogenase (NAD+) utilizing DCA | NAD + Deoxycholate ⇌ H+ + NADH + (5beta,12alpha)-12-hydroxy-3-oxocholan-24-oate | cytosol | - | - | -
3-hydroxy bile acid-CoA-ester 3-dehydrogenase | NAD + Chenodeoxycholoyl-CoA ⇌ 2 H+ + NADH + 3-dehydrochenodeoxycholoyl-CoA | cytosol | 1.1.1.395 | - | -
3-oxocholoyl-CoA 4-desaturase | NAD + 3-dehydrochenodeoxycholoyl-CoA ⇌ H+ + NADH + 7alpha-hydroxy-3-oxochol-4-en-24-oyl-CoA | cytosol | 1.3.1.115 | GG692710_1_1061 | -
3-dehydro-bile acid Δ4,6-reductase | H+ + NADH + 3-oxochol-4,6-dienoate-c0 → NAD + 3-oxochol-4-en-24-oate-c0 | cytosol | 1.3.1.116 | GG692710_1_1061 | -

Subsystem: BAI-PWY